One subsystem of EMBL GEMs Shuttleworthia satelles DSM 14600, a genome-scale metabolic model of Shuttleworthia satelles DSM 14600: 9 reactions and 14 genes.
The model file names no subsystems; reactions are grouped by the subsystem or pathway that their identifiers have in BiGG, VMH, KEGG or MetaCyc, so a group may be only a fragment of its pathway.

- Acetaldehyde + Coenzyme A + Nicotinamide adenine dinucleotide <-> Acetyl-CoA + H+ + Nicotinamide adenine dinucleotide - reduced in the cytosol. Acetaldehyde dehydrogenase (acetylating) (EC 1.2.1.10), encoded by WP_006905180.1 and WP_006906830.1.
- Acetyl-CoA + Phosphate <-> Acetyl phosphate + Coenzyme A in the cytosol. Phosphotransacetylase (EC 2.3.1.8), encoded by WP_006906395.1 or WP_006907064.1.
- Acetate + ATP <-> Acetyl phosphate + ADP in the cytosol. Acetate kinase (EC 2.7.2.15), encoded by WP_006906089.1.
- Reduced glutathione + D-Lactaldehyde + Nicotinamide adenine dinucleotide <-> H+ + (R)-S-Lactoylglutathione + Nicotinamide adenine dinucleotide - reduced in the cytosol. D-Lactaldehyde NAD+ oxidoreductase (glutathione-formylating), no gene assigned.
- D-Lactate + Nicotinamide adenine dinucleotide <-> H+ + Nicotinamide adenine dinucleotide - reduced + Pyruvate in the cytosol. D-lactate dehydrogenase (EC 1.1.1.28), encoded by WP_006906951.1.
- Coenzyme A + Pyruvate -> Acetyl-CoA + Formate in the cytosol. Pyruvate formate lyase (EC 2.3.1.54), encoded by WP_006907210.1 or (WP_006905687.1 and WP_006905688.1) or (WP_006907210.1 and WP_006907212.1).
- ATP [cytosol] + H2O [cytosol] + Sodium [cytosol] -> ADP [cytosol] + H+ [cytosol] + Phosphate [cytosol] + Sodium [extracellular space]. Sodium transport out via ABC system (EC 3.6.3.15, 3.6.3.7), encoded by WP_044959404.1 and WP_083790708.1.
- H+ + Oxaloacetate -> CO2 + Pyruvate in the cytosol. Oxaloacetate decarboxylase (EC 4.1.1.3), encoded by WP_006906253.1 or WP_006906726.1.
- H+ [cytosol] + 2 Sodium [cytosol] + Oxaloacetate [cytosol] -> CO2 [cytosol] + Pyruvate [cytosol] + 2 Sodium [periplasm]. Oxaloacetate decarboxylase sodium pump, no gene assigned.

Subsystem: Pyruvate metabolism